Lactobacillus salivarius CECT 5713 (Tjmoutinho/Lactobacillus): genome-scale metabolic model of Ligilactobacillus salivarius CECT 5713
File 712961.3.xml in the GitHub repository Tjmoutinho/Lactobacillus.

The model has 1013 reactions, 1093 metabolites and 522 genes. Metabolites by compartment: cytosol 1005, extracellular 88.
The model file names no subsystems; reactions are grouped by the subsystem or pathway that their identifiers have in BiGG, VMH, KEGG or MetaCyc, so a group may be only a fragment of its pathway.

Subsystems (reactions, genes):
- Reactions with no subsystem: 274, 218
- Transport: 92, 69
- Exchange and demand reactions: 89, 0
- Purine metabolism: 44, 38
- Pyrimidine metabolism: 39, 36
- Glycolysis / Gluconeogenesis: 22, 30
- Glycine, serine and threonine metabolism: 18, 21
- Fatty acid biosynthesis: 18, 5
- Amino sugar and nucleotide sugar metabolism: 16, 19
- Porphyrin and chlorophyll metabolism: 16, 2
- Pentose phosphate pathway: 15, 18
- Arginine and proline metabolism: 13, 11
- Alanine, aspartate and glutamate metabolism: 12, 18
- Galactose metabolism: 12, 13
- Ubiquinone and other terpenoid-quinone biosynthesis: 12, 8
- Pantothenate and CoA biosynthesis: 11, 6
- Pentose and glucuronate interconversions: 10, 15
- Glycerophospholipid metabolism: 10, 11
- Fructose and mannose metabolism: 10, 12
- One carbon pool by folate: 10, 6
- Cysteine and methionine metabolism: 9, 10
- Propanoate metabolism: 8, 10
- Primary bile acid biosynthesis: 8, 4
- Pyruvate metabolism: 8, 12
- Terpenoid backbone biosynthesis: 8, 8
- Nicotinate and nicotinamide metabolism: 8, 11
- Peptidoglycan biosynthesis: 7, 4
- Streptomycin biosynthesis: 7, 8
- Fatty acid elongation: 7, 1
- Lysine biosynthesis: 7, 4
- Vitamin B6 metabolism: 7, 5
- Folate biosynthesis: 7, 4
- Naphthalene degradation: 7, 4
- Starch and sucrose metabolism: 6, 7
- Anthocyanin biosynthesis: 6, 1
- Thiamine metabolism: 6, 5
- Geraniol degradation: 5, 4
- Glyoxylate and dicarboxylate metabolism: 5, 4
- Glutathione metabolism: 4, 4
- Phenylalanine metabolism: 4, 4
- Atrazine degradation: 4, 3
- Valine, leucine and isoleucine degradation: 4, 2
- Retinol metabolism: 4, 4
- Histidine metabolism: 4, 6
- Methane metabolism: 3, 5
- alpha-Linolenic acid metabolism: 3, 1
- Glycerolipid metabolism: 3, 5
- Taurine and hypotaurine metabolism: 3, 5
- Fatty Acid Degradation: 3, 4
- Steroid biosynthesis: 3, 1
- Carbon fixation in photosynthetic organisms: 3, 4
- D-Alanine metabolism: 3, 3
- Phenylalanine, tyrosine and tryptophan biosynthesis: 3, 3
- superpathway of chorismate metabolism: 3, 2
- Drug metabolism - cytochrome P450: 3, 3
- Tryptophan metabolism: 3, 2
- D-Glutamine and D-glutamate metabolism: 3, 3
- Sphingolipid metabolism: 2, 1
- Benzoate degradation: 2, 2
- Limonene and pinene degradation: 2, 1
- glycerol-3-phosphate to cytochrome bo oxidase electron transfer: 2, 1
- beta-Alanine metabolism: 2, 2
- Ascorbate and aldarate metabolism: 2, 2
- Inositol phosphate metabolism: 2, 1
- Riboflavin metabolism: 2, 1
- Aminobenzoate degradation: 2, 2
- Ether lipid metabolism: 2, 1
- Polycyclic aromatic hydrocarbon degradation: 2, 1
- Lysine degradation: 2, 1
- Chloroalkane and chloroalkene degradation: 2, 3
- Carotenoid biosynthesis: 2, 4
- Glycosphingolipid biosynthesis - ganglio series: 2, 2
- Drug metabolism - other enzymes: 2, 2
- Tyrosine metabolism: 2, 5
- glycine betaine biosynthesis IV (from glycine): 2, 0
- S-adenosyl-L-methionine cycle I: 1, 1
- (aminomethyl)phosphonate degradation: 1, 1
- Phosphonate and phosphinate metabolism: 1, 1
- 2-deoxy-D-glucose 6-phosphate degradation: 1, 1
- pyruvate fermentation to opines: 1, 1
- L-proline biosynthesis II (from arginine): 1, 3
- poly(ribitol phosphate) wall teichoic acid biosynthesis I (B. subtilis): 1, 1
- fructan biosynthesis: 1, 3
- glycerol degradation I: 1, 3
- citrate lyase activation: 1, 1
- Butirosin and neomycin biosynthesis: 1, 1
- Clavulanic acid biosynthesis: 1, 2
- acetyl-CoA fermentation to butanoate II: 1, 1
- Synthesis and degradation of ketone bodies: 1, 1
- Lipoic acid metabolism: 1, 1
- succinoglycan biosynthesis: 1, 1
- Flavone and flavonol biosynthesis: 1, 1
- Butanoate metabolism: 1, 2
- rubber biosynthesis: 1, 1
- Nitrogen metabolism: 1, 1
- sophoraflavanone G biosynthesis: 1, 1
- glycerol degradation V: 1, 3
- heterolactic fermentation: 1, 1
- ATP biosynthesis: 1, 5
- Citrate cycle (TCA cycle): 1, 1
- Lipopolysaccharide biosynthesis: 1, 1
- superpathway of methylglyoxal degradation: 1, 2
- aerobic respiration I (cytochrome c): 1, 3
- lactose degradation II: 1, 1
- Toluene degradation: 1, 1
- Cyanoamino acid metabolism: 1, 1
- Metabolism of xenobiotics by cytochrome P450: 1, 3
- L-methionine salvage from L-homocysteine: 1, 1
- L-lysine biosynthesis V: 1, 1
- Styrene degradation: 1, 1
- C5-Branched dibasic acid metabolism: 1, 1
- sedoheptulose bisphosphate bypass: 1, 3
- Polyketide sugar unit biosynthesis: 1, 1
- pentose phosphate pathway (oxidative branch) I: 1, 1
- 2'-deoxymugineic acid phytosiderophore biosynthesis: 1, 1
- superpathway of pentose and pentitol degradation: 1, 2
- L-isoleucine degradation I: 1, 0
- enterobacterial common antigen biosynthesis: 1, 0
- superpathway of ergosterol biosynthesis I: 1, 0
- L-leucine degradation I: 1, 0

Biomass reaction GramPositiveBiomass auto biomass: 41.2914 ATP + 0.00793966 NAD + 0.00793966 NADP + 0.00793966 CoA + 0.00793966 FAD + 0.00793966 Pyridoxal phosphate + 0.00793966 S-Adenosyl-L-methionine + 0.261005 L-Glutamate + 0.00793966 Heme + 0.00793966 Mn2+ + 0.409331 Glycine + 0.00793966 Zn2+ + 0.267561 L-Alanine + 0.0424026 GTP + 0.323695 L-Lysine + 0.148326 L-Aspartate + 0.00793966 GSH + 0.00793966 Sulfate + 0.193398 L-Arginine + 0.0261242 CTP + 0.261005 L-Glutamine + 0.216753 L-Serine + 0.00793966 TPP + 0.00793966 Cu2+ + 0.113498 L-Methionine + 0.0282247 UTP + 0.00793966 Ca2+ + 0.0544956 L-Tryptophan + 0.176189 L-Phenylalanine + 41.257 H+ + 0.11104 L-Tyrosine + 0.056954 L-Cysteine + 0.00793966 Tetrahydrofolate + 0.00793966 Cl- + 0.34746 L-Leucine + 0.018011 dATP + 0.00793966 Putrescine + 0.0819482 L-Histidine + 0.161028 L-Proline + 0.148326 L-Asparagine + 0.00793966 Co2+ + 0.307716 L-Valine + 0.186842 L-Threonine + 0.00793966 Calomide + 0.00793966 10-Formyltetrahydrofolate + 0.00793966 K+ + 0.00793966 Riboflavin + 0.00886709 dGTP + 0.00793966 Mg + 0.00793966 Spermidine + 0.270429 L-Isoleucine + 0.00793966 5-Methyltetrahydrofolate + 0.00886709 dCTP + 0.018011 TTP + 0.00793966 Siroheme + 0.00180606 Bactoprenyl diphosphate + 0.00793966 Fe2+ + 0.00793966 fe3 + 0.00180606 tcam + 0.00793966 ACP + 0.00793966 2-Demethylmenaquinone 8 + 0.00793966 Menaquinone 8 + 0.00858713 phosphatidylethanolamine dioctadecanoyl + 0.00858713 Phosphatidylglycerol dioctadecanoyl + 0.00793966 Ubiquinone-8 + 0.00180606 Peptidoglycan polymer (n subunits) + 0.00180606 glycerol teichoic acid (n=45), linked, unsubstituted + 0.00180606 glycerol teichoic acid (n=45), linked, D-ala substituted + 0.00180606 glycerol teichoic acid (n=45), linked, glucose substituted + 0.00858713 Diisoheptadecanoylphosphatidylethanolamine + 0.00858713 Dianteisoheptadecanoylphosphatidylethanolamine + 0.00858713 Diisoheptadecanoylphosphatidylglycerol + 0.00858713 Dianteisoheptadecanoylphosphatidylglycerol + 0.00180606 Stearoyllipoteichoic acid (n=24), linked, unsubstituted + 0.00180606 Isoheptadecanoyllipoteichoic acid (n=24), linked, unsubstituted + 0.00180606 Anteisoheptadecanoyllipoteichoic acid (n=24), linked, unsubstituted + 0.00180606 Stearoyllipoteichoic acid (n=24), linked, glucose substituted + 0.00180606 Isoheptadecanoyllipoteichoic acid (n=24), linked, glucose substituted + 0.00180606 Anteisoheptadecanoyllipoteichoic acid (n=24), linked, glucose substituted + 0.00180606 Stearoyllipoteichoic acid (n=24), linked, N-acetyl-D-glucosamine + 0.00180606 Isoheptadecanoyllipoteichoic acid (n=24), linked, N-acetyl-D-glucosamine + 0.00180606 Anteisoheptadecanoyllipoteichoic acid (n=24), linked, N-acetyl-D-glucosamine + 0.00180606 Stearoyllipoteichoic acid (n=24), linked, D-alanine substituted + 0.00180606 Isoheptadecanoyllipoteichoic acid (n=24), linked, D-alanine substituted + 0.00180606 Anteisoheptadecanoyllipoteichoic acid (n=24), linked, D-alanine substituted + 0.00858713 Stearoylcardiolipin (B. subtilis) + 0.00858713 Isoheptadecanoylcardiolipin (B. subtilis) + 0.00858713 Anteisoheptadecanoylcardiolipin (B. subtilis) + Protein biosynthesis + DNA replication + RNA transcription => 45.354 H2O + 41.257 ADP + 41.2491 Phosphate + 0.184902 PPi + 0.00793966 Dimethylbenzimidazole + 0.00793966 Cobinamide + Biomass + 0.00793966 apo-ACP + 0.00722423 Peptidoglycan polymer (n-1 subunits)